KBase model GCF_001281465.1: Starch and sucrose metabolism
Organism: Cupriavidus gilardii CR3
10 reactions and 6 genes.
The model file names no subsystems; reactions are grouped by the subsystem or pathway that their identifiers have in BiGG, VMH, KEGG or MetaCyc, so a group may be only a fragment of its pathway.

1. maltose glucohydrolase (rxn00022_c0), EC 3.2.1.20
   H2O + Maltose -> 2 D-Glucose  (cytosol)
   Genes: CR3_RS10850

2. Amylomaltase (maltotetraose) (rxn08127_c0), EC 2.4.1.25, 2.4.1.8, 3.2.1.20
   Maltose + Maltotetraose <-> D-Glucose + Maltopentaose  (cytosol)
   Genes: CR3_RS22645

3. alpha,alpha-Trehalose:orthophosphate beta-D-glucosyltransferase (rxn01966_c0), EC 2.4.1.64
   Phosphate + TRHL <-> D-Glucose + beta-D-Glucose 1-phosphate  (cytosol)
   Genes: CR3_RS00375

4. Maltose:phosphate 1-beta-D-glucosyltransferase (rxn01132_c0), EC 2.4.1.8
   Phosphate + Maltose <-> D-Glucose + beta-D-Glucose 1-phosphate  (cytosol)
   Genes: CR3_RS00375

5. Amylomaltase (maltopentaose) (rxn08128_c0), EC 2.4.1.25, 2.4.1.8, 3.2.1.20
   Maltose + Maltopentaose <-> D-Glucose + Maltohexaose  (cytosol)
   Genes: CR3_RS22645

6. Amylomaltase (maltotriose) (rxn08126_c0), EC 2.4.1.25, 2.4.1.8, 3.2.1.20
   Maltose + Amylotriose <-> D-Glucose + Maltotetraose  (cytosol)
   Genes: CR3_RS22645

7. Maltose alpha-D-glucosylmutase (rxn01134_c0), EC 5.4.99.16
   Maltose <-> TRHL  (cytosol)
   Genes: CR3_RS10845

8. cellobiose glucohydrolase (rxn00020_c0), EC 3.2.1.21
   H2O + CELB -> 2 beta-D-Glucose  (cytosol)
   Genes: CR3_RS23675

9. Trehalose-6-phosphate phosphohydrolase (rxn02004_c0), EC 3.1.3.12
   H2O + Trehalose 6-phosphate -> Phosphate + TRHL  (cytosol)
   Genes: CR3_RS01895

10. cellobiose glucohydrolase (rxn00222_c0), EC 3.2.1.21, 3.2.1.74
   H2O + CELB -> 2 D-Glucose  (cytosol)
   Genes: CR3_RS23675

Genes: CR3_RS10850, CR3_RS22645, CR3_RS10845, CR3_RS00375, CR3_RS23675, CR3_RS01895